A KEGG organism pathway
Organism: Staphylococcus epidermidis ATCC 12228 (Prokaryotes > Bacteria > Bacilli > Staphylococcus)
Derived from the reference map by orthology, which does not show that the pathway is active here.

[Reaction sequence 1]
1. Phosphoenolpyruvate + D-Erythrose 4-phosphate => 2-Dehydro-3-deoxy-D-arabino-heptonate 7-phosphate. Phosphoenolpyruvate + D-Erythrose 4-phosphate + H2O <=> 2-Dehydro-3-deoxy-D-arabino-heptonate 7-phosphate + Orthophosphate (R01826, EC 2.5.1.54). Catalysed by 3-deoxy-7-phosphoheptulonate synthase / chorismate mutase: SE_1410.
2. 2-Dehydro-3-deoxy-D-arabino-heptonate 7-phosphate => 3-Dehydroquinate. 2-Dehydro-3-deoxy-D-arabino-heptonate 7-phosphate <=> 3-Dehydroquinate + Orthophosphate (R03083, EC 4.2.3.4). Catalysed by 3-dehydroquinate synthase: SE_1154.
3. 3-Dehydroquinate <=> 3-Dehydroshikimate. 3-Dehydroquinate <=> 3-Dehydroshikimate + H2O (R03084, EC 4.2.1.10). Catalysed by 3-dehydroquinate dehydratase I: SE_0592.
4. 3-Dehydroshikimate <=> Shikimate. Shikimate + NADP+ <=> 3-Dehydroshikimate + NADPH + H+ (R02413, EC 1.1.1.25). Catalysed by shikimate dehydrogenase: SE_1282.
5. Shikimate => Shikimate 3-phosphate. ATP + Shikimate <=> ADP + Shikimate 3-phosphate (R02412, EC 2.7.1.71). Catalysed by shikimate kinase: SE_1224.
6. Shikimate 3-phosphate <=> 5-O-(1-Carboxyvinyl)-3-phosphoshikimate. Phosphoenolpyruvate + Shikimate 3-phosphate <=> Orthophosphate + 5-O-(1-Carboxyvinyl)-3-phosphoshikimate (R03460, EC 2.5.1.19). Catalysed by 3-phosphoshikimate 1-carboxyvinyltransferase: SE_1153.
7. 5-O-(1-Carboxyvinyl)-3-phosphoshikimate => Chorismate. 5-O-(1-Carboxyvinyl)-3-phosphoshikimate <=> Chorismate + Orthophosphate (R01714, EC 4.2.3.5). Catalysed by chorismate synthase: SE_1155.

[Reaction sequence 2]
1. Chorismate => Anthranilate. Chorismate + Ammonia <=> Anthranilate + Pyruvate + H2O (R00985, EC 4.1.3.27). Catalysed by anthranilate synthase component I: SE_1048; anthranilate synthase component II: SE_1049. Alternatively: Chorismate + L-Glutamine <=> Anthranilate + Pyruvate + L-Glutamate (R00986, EC 4.1.3.27). Catalysed by anthranilate synthase component I: SE_1048; anthranilate synthase component II: SE_1049.
2. Anthranilate <=> N-(5-Phospho-D-ribosyl)anthranilate. N-(5-Phospho-D-ribosyl)anthranilate + Diphosphate <=> Anthranilate + 5-Phospho-alpha-D-ribose 1-diphosphate (R01073, EC 2.4.2.18). Catalysed by anthranilate phosphoribosyltransferase: SE_1050.
3. N-(5-Phospho-D-ribosyl)anthranilate <=> 1-(2-Carboxyphenylamino)-1-deoxy-D-ribulose 5-phosphate (R03509, EC 5.3.1.24). Catalysed by phosphoribosylanthranilate isomerase: SE_1052.
4. 1-(2-Carboxyphenylamino)-1-deoxy-D-ribulose 5-phosphate <=> Indoleglycerol phosphate. 1-(2-Carboxyphenylamino)-1-deoxy-D-ribulose 5-phosphate <=> Indoleglycerol phosphate + CO2 + H2O (R03508, EC 4.1.1.48). Catalysed by indole-3-glycerol phosphate synthase: SE_1051.
5. Indoleglycerol phosphate <=> L-Tryptophan. L-Serine + Indoleglycerol phosphate <=> L-Tryptophan + D-Glyceraldehyde 3-phosphate + H2O (R02722, EC 4.2.1.20). Catalysed by tryptophan synthase alpha chain: SE_1054; tryptophan synthase beta chain: SE_1053.

[Reaction sequence 3]
1. Chorismate <=> Prephenate (R01715, EC 5.4.99.5). Catalysed by chorismate mutase: SE_1326; 3-deoxy-7-phosphoheptulonate synthase / chorismate mutase: SE_1410.
2. Prephenate => Phenylpyruvate. Prephenate <=> Phenylpyruvate + H2O + CO2 (R01373, EC 4.2.1.51). Catalysed by prephenate dehydratase: SE_1599.
3. Phenylpyruvate <=> L-Phenylalanine. L-Phenylalanine + 2-Oxoglutarate <=> Phenylpyruvate + L-Glutamate (R00694, EC 2.6.1.9). Catalysed by histidinol-phosphate aminotransferase: SE_0504.

[Reaction sequence 4]
1. Chorismate <=> Prephenate. Reaction R01715 (SE_1326, SE_1410), as in step 1 of reaction sequence 3.
2. Prephenate <=> 3-(4-Hydroxyphenyl)pyruvate. Prephenate + NAD+ <=> 3-(4-Hydroxyphenyl)pyruvate + CO2 + NADH + H+ (R01728, EC 1.3.1.12). Catalysed by prephenate dehydrogenase: SE_1047.
3. 3-(4-Hydroxyphenyl)pyruvate <=> L-Tyrosine. L-Tyrosine + 2-Oxoglutarate <=> 3-(4-Hydroxyphenyl)pyruvate + L-Glutamate (R00734, EC 2.6.1.9). Catalysed by histidinol-phosphate aminotransferase: SE_0504.

[Further reactions]
* L-Arogenate => L-Phenylalanine. L-Arogenate <=> L-Phenylalanine + H2O + CO2 (R00691, EC 4.2.1.51). Catalysed by prephenate dehydratase: SE_1599.
* Indoleglycerol phosphate <=> Indole. Indoleglycerol phosphate <=> Indole + D-Glyceraldehyde 3-phosphate (R02340, EC 4.2.1.20). Catalysed by tryptophan synthase alpha chain: SE_1054; tryptophan synthase beta chain: SE_1053.
* Indole => L-Tryptophan. L-Serine + Indole <=> L-Tryptophan + H2O (R00674, EC 4.2.1.20). Catalysed by tryptophan synthase alpha chain: SE_1054; tryptophan synthase beta chain: SE_1053.

The pathway described above: Phenylalanine, tyrosine and tryptophan biosynthesis - Staphylococcus epidermidis ATCC 12228
KEGG pathway sep00400
Class: Metabolism > Amino acid metabolism

[Modules complete in this genome]
* Shikimate pathway, phosphoenolpyruvate + erythrose-4P => chorismate (M00022)
* Tryptophan biosynthesis, chorismate => tryptophan (M00023)
